reductive TCA cycle I in an organism or community that the file does not name
Subsystem of miBC2022_Anaerocaecibacter_muris_CLA_AA_M11-draft (thh32/MiMiC2), a genome-scale metabolic model of an organism or community that the file does not name. It holds 3 reactions and 2 genes.

reaction | equation | compartment | EC | gene rule | PMID
(S)-malate:NAD+ oxidoreductase | NAD + L-Malate <-> H+ + NADH + Oxaloacetate | cytosol | 1.1.1.37 | NODE_2_length_399085_cov_448.486211_194256_193336 | -
pyruvate ferredoxin oxidoreductase | CO2 + H+ + Acetyl-CoA + 2 Reducedferredoxin <-> Pyruvate + CoA + 2 Oxidizedferredoxin | cytosol | 1.2.7.1 | NODE_12_length_8618_cov_465.719822_6589_3050 | -
ATP:pyruvate,water phosphotransferase | Pyruvate + H2O + ATP -> 3 H+ + Phosphate + AMP + Phosphoenolpyruvate | cytosol | 2.7.9.2 | - | -

Genes: NODE_2_length_399085_cov_448.486211_194256_193336, NODE_12_length_8618_cov_465.719822_6589_3050